Urea cycle in Staphylococcus aureus M0237
Subsystem of AGORA2 Staphylococcus aureus M0237, a genome-scale metabolic model of Staphylococcus aureus M0237, version 2.01. It holds 6 reactions and 7 genes.

1. N-acetylglutamate synthase, EC 2.3.1.1
   Acetyl-CoA + L-glutamate -> N-acetyl-L-glutamate(2-) + Coenzyme A + proton  (cytosol)
   Genes: 1157017.3.137_19_1.peg or 1157017.3.137_19_1.peg

2. Acetylornithine deacetylase, reversible, EC 3.5.1.14, 3.5.1.16
   N(2)-acetyl-L-ornithine + Water <-> Acetate + Ornithine  (cytosol)
   Genes: 1157017.3.139.peg or 1157017.3.946.peg

3. ornithine carbamoyltransferase, EC 2.1.3.3
   Carbamoyl phosphate + Ornithine <-> L-citrulline + proton + hydrogenphosphate  (cytosol)
   Genes: 1157017.3.1227_21.peg or 1157017.3.2619_21.peg

4. N-acetyl-g-glutamyl-phosphate reductase, EC 1.2.1.38
   2-acetamido-5-oxopentanoate + Nicotinamide adenine dinucleotide phosphate + hydrogenphosphate <-> N-acetyl-L-gamma-glutamyl phosphate(3-) + proton + Nicotinamide adenine dinucleotide phosphate - reduced  (cytosol)
   Genes: 1157017.3.136.peg

5. Arginase, EC 3.5.3.1
   L-arginine + Water -> Ornithine + Urea  (cytosol)
   Genes: SY5_RS14960

6. Spermidine Synthase, EC 2.5.1.16
   S-Adenosylmethioninamine + Putrescine -> 5-Methylthioadenosine + proton + Spermidine  (cytosol)